One subsystem of iEcSMS35_1347 (pascalaldo/bigg_models_data), a genome-scale metabolic model of an organism or community that the file does not name: 271 reactions and 7 genes (part 2 of 2).

135. D-glycerate transport via diffusion (extracellular to periplasm)
   (R)-Glycerate [extracellular space] <-> (R)-Glycerate [periplasm]
   Genes: EcSMS35_0295 or EcSMS35_2191 or EcSMS35_1776 or EcSMS35_2364

136. glycolate transport via diffusion (extracellular to periplasm)
   Glycolate [extracellular space] <-> Glycolate [periplasm]
   Genes: EcSMS35_0295 or EcSMS35_2191 or EcSMS35_1776 or EcSMS35_2364

137. glycerol transport via diffusion (extracellular to periplasm)
   Glycerol [extracellular space] <-> Glycerol [periplasm]
   Genes: EcSMS35_0295 or EcSMS35_2191 or EcSMS35_1776 or EcSMS35_2364

138. Glycine transport via diffusion (extracellular to periplasm)
   Glycine [extracellular space] <-> Glycine [periplasm]
   Genes: EcSMS35_0295 or EcSMS35_2191 or EcSMS35_1776 or EcSMS35_2364

139. GMP transport via diffusion (extracellular to periplasm)
   GMP [extracellular space] <-> GMP [periplasm]
   Genes: EcSMS35_1776 or EcSMS35_2364 or EcSMS35_0295 or EcSMS35_2191

140. guanosine transport via diffusion (extracellular to periplasm)
   Guanosine [extracellular space] <-> Guanosine [periplasm]
   Genes: EcSMS35_0295 or EcSMS35_2191 or EcSMS35_1776 or EcSMS35_2364

141. glutathione (ox) transport via diffusion (extracellular to periplasm)
   Oxidized glutathione [extracellular space] <-> Oxidized glutathione [periplasm]
   Genes: EcSMS35_0295 or EcSMS35_2191 or EcSMS35_1776 or EcSMS35_2364

142. glutathione transport via diffusion (extracellular to periplasm)
   Reduced glutathione [extracellular space] <-> Reduced glutathione [periplasm]
   Genes: EcSMS35_0295 or EcSMS35_2191 or EcSMS35_1776 or EcSMS35_2364

143. GTP transport via diffusion (extracellular to periplasm)
   GTP [extracellular space] <-> GTP [periplasm]
   Genes: EcSMS35_0295 or EcSMS35_2191 or EcSMS35_1776 or EcSMS35_2364

144. hydrogen peroxide transport via diffusion (external)
   Hydrogen peroxide [extracellular space] <-> Hydrogen peroxide [periplasm]
   Genes: EcSMS35_0295 or EcSMS35_2191 or EcSMS35_1776 or EcSMS35_2364

145. H2O transport via diffusion (extracellular to periplasm)
   H2O [extracellular space] <-> H2O [periplasm]
   Genes: EcSMS35_2163 or EcSMS35_4260 or EcSMS35_2364 or EcSMS35_0295 or EcSMS35_1803 or EcSMS35_1776 or EcSMS35_2191 (can also be spontaneous)

146. h2s transport via diffusion (extracellular to periplasm)
   Hydrogen sulfide [extracellular space] <-> Hydrogen sulfide [periplasm]
   Genes: EcSMS35_0295 or EcSMS35_2191 or EcSMS35_1776 or EcSMS35_2364

147. hydrogen transport via diffusion (extracellular to periplasm)
   H2 [extracellular space] <-> H2 [periplasm]
   Genes: EcSMS35_0295 or EcSMS35_2191 or EcSMS35_1776 or EcSMS35_2364

148. 3-hydroxycinnamic acid transport via diffusion (extracellular to periplasm)
   3-hydroxycinnamic acid [extracellular space] <-> 3-hydroxycinnamic acid [periplasm]
   Genes: EcSMS35_0295 or EcSMS35_2191 or EcSMS35_1776 or EcSMS35_2364

149. mercury (Hg+2) transport via diffusion (extracellular to periplasm)
   Hg2+ [extracellular space] <-> Hg2+ [periplasm]
   Genes: EcSMS35_0295 or EcSMS35_2191 or EcSMS35_1776 or EcSMS35_2364

150. L-histidine transport via diffusion (extracellular to periplasm)
   L-Histidine [extracellular space] <-> L-Histidine [periplasm]
   Genes: EcSMS35_0295 or EcSMS35_2191 or EcSMS35_1776 or EcSMS35_2364

151. L-homoserine transport via diffusion (extracellular to periplasm)
   L-Homoserine [extracellular space] <-> L-Homoserine [periplasm]
   Genes: EcSMS35_0295 or EcSMS35_2191 or EcSMS35_1776 or EcSMS35_2364

152. 3-(3-hydroxyphenyl)propionate transport via diffusion (extracellular to periplasm)
   3-(3-hydroxy-phenyl)propionate [extracellular space] <-> 3-(3-hydroxy-phenyl)propionate [periplasm]
   Genes: EcSMS35_2191 or EcSMS35_1776 or EcSMS35_2364 or EcSMS35_0295

153. Hexanoate transport via diffusion (extracellular to periplasm)
   Hexanoate (n-C6:0) [extracellular space] <-> Hexanoate (n-C6:0) [periplasm]
   Genes: EcSMS35_2364 or EcSMS35_0295 or EcSMS35_2191 or EcSMS35_1776

154. Hypoxanthine transport via diffusion (extracellular to periplasm)
   Hypoxanthine [extracellular space] <-> Hypoxanthine [periplasm]
   Genes: EcSMS35_0295 or EcSMS35_2191 or EcSMS35_1776 or EcSMS35_2364

155. proton transport via diffusion (extracellular to periplasm)
   H+ [extracellular space] <-> H+ [periplasm]
   Genes: EcSMS35_2191 or EcSMS35_1776 or EcSMS35_2364 or EcSMS35_0295

156. L-idonate transport via diffusion (extracellular to periplasm)
   L-Idonate [extracellular space] <-> L-Idonate [periplasm]
   Genes: EcSMS35_0295 or EcSMS35_2191 or EcSMS35_1776 or EcSMS35_2364

157. L-isoleucine transport via diffusion (extracellular to periplasm)
   L-Isoleucine [extracellular space] <-> L-Isoleucine [periplasm]
   Genes: EcSMS35_0295 or EcSMS35_2191 or EcSMS35_1776 or EcSMS35_2364

158. IMP transport via diffusion (extracellular to periplasm)
   IMP [extracellular space] <-> IMP [periplasm]
   Genes: EcSMS35_0295 or EcSMS35_2191 or EcSMS35_1776 or EcSMS35_2364

159. Indole transport via diffusion (extracellular to periplasm)
   Indole [extracellular space] <-> Indole [periplasm]
   Genes: EcSMS35_0295 or EcSMS35_2191 or EcSMS35_1776 or EcSMS35_2364

160. inositol transport via diffusion (extracellular to periplasm)
   myo-Inositol [extracellular space] <-> myo-Inositol [periplasm]
   Genes: EcSMS35_0295 or EcSMS35_2191 or EcSMS35_1776 or EcSMS35_2364

161. isethionate transport via diffusion (extracellular to periplasm)
   Isethionic acid [extracellular space] <-> Isethionic acid [periplasm]
   Genes: EcSMS35_0295 or EcSMS35_2191 or EcSMS35_1776 or EcSMS35_2364

162. potassium transport via diffusion (extracellular to periplasm)
   potassium [extracellular space] <-> potassium [periplasm]
   Genes: EcSMS35_0295 or EcSMS35_2191 or EcSMS35_1776 or EcSMS35_2364

163. L-lactate transport via diffusion (extracellular to periplasm)
   L-Lactate [extracellular space] <-> L-Lactate [periplasm]
   Genes: EcSMS35_2191 or EcSMS35_1776 or EcSMS35_2364 or EcSMS35_0295

164. L-alanyl-D-glutamate transport via diffusion (extracellular to periplasm)
   L-alanine-D-glutamate [extracellular space] <-> L-alanine-D-glutamate [periplasm]
   Genes: EcSMS35_2364 or EcSMS35_1776 or EcSMS35_0295 or EcSMS35_2191

165. L-alanyl-L-glutamate transport via diffusion (extracellular to periplasm)
   L-alanine-L-glutamate [extracellular space] <-> L-alanine-L-glutamate [periplasm]
   Genes: EcSMS35_2364 or EcSMS35_1776 or EcSMS35_0295 or EcSMS35_2191

166. Lactose transport via diffusion (extracellular to periplasm)
   Lactose [extracellular space] <-> Lactose [periplasm]
   Genes: EcSMS35_0295 or EcSMS35_2191 or EcSMS35_1776 or EcSMS35_2364

167. L-leucine transport via diffusion (extracellular to periplasm)
   L-Leucine [extracellular space] <-> L-Leucine [periplasm]
   Genes: EcSMS35_0295 or EcSMS35_2191 or EcSMS35_1776 or EcSMS35_2364

168. lipoate transport via diffusion (extracellular to periplasm)
   Lipoate [extracellular space] <-> Lipoate [periplasm]
   Genes: EcSMS35_1776 or EcSMS35_2364 or EcSMS35_2191 or EcSMS35_0295

169. L-lysine transport via diffusion (extracellular to periplasm)
   L-Lysine [extracellular space] <-> L-Lysine [periplasm]
   Genes: EcSMS35_0295 or EcSMS35_2191 or EcSMS35_1776 or EcSMS35_2364

170. L-Lyxose transport via diffusion (extracellular to periplasm)
   L-Lyxose [extracellular space] <-> L-Lyxose [periplasm]
   Genes: EcSMS35_0295 or EcSMS35_2191 or EcSMS35_1776 or EcSMS35_2364

171. D-Malate transport via diffusion (extracellular to periplasm)
   D-Malate [extracellular space] <-> D-Malate [periplasm]
   Genes: EcSMS35_2364 or EcSMS35_1776 or EcSMS35_0295 or EcSMS35_2191

172. Malate transport via diffusion (extracellular to periplasm)
   L-Malate [extracellular space] <-> L-Malate [periplasm]
   Genes: EcSMS35_0295 or EcSMS35_2191 or EcSMS35_1776 or EcSMS35_2364

173. Mannose 6-phosphate transport via diffusion (extracellular to periplasm)
   D-Mannose 6-phosphate [extracellular space] <-> D-Mannose 6-phosphate [periplasm]
   Genes: EcSMS35_0295 or EcSMS35_2191 or EcSMS35_1776 or EcSMS35_2364

174. 2-O-alpha-mannosyl-D-glycerate transport via diffusion (extracellular to periplasm)
   2(alpha-D-Mannosyl)-D-glycerate [extracellular space] <-> 2(alpha-D-Mannosyl)-D-glycerate [periplasm]
   Genes: EcSMS35_0295 or EcSMS35_2191 or EcSMS35_1776 or EcSMS35_2364

175. D-mannose transport via diffusion (extracellular to periplasm)
   D-Mannose [extracellular space] <-> D-Mannose [periplasm]
   Genes: EcSMS35_0295 or EcSMS35_2191 or EcSMS35_1776 or EcSMS35_2364

176. melibiose transport via diffusion (extracellular to periplasm)
   Melibiose [extracellular space] <-> Melibiose [periplasm]
   Genes: EcSMS35_0295 or EcSMS35_2191 or EcSMS35_1776 or EcSMS35_2364

177. Methanol transport via diffusion (extracellular to periplasm)
   Methanol [extracellular space] <-> Methanol [periplasm]
   Genes: EcSMS35_1776 or EcSMS35_2191 or EcSMS35_2364 or EcSMS35_0295

178. D-methionine transport via diffusion (extracellular to periplasm)
   D-Methionine [extracellular space] <-> D-Methionine [periplasm]
   Genes: EcSMS35_0295 or EcSMS35_2191 or EcSMS35_1776 or EcSMS35_2364

179. L-methionine S-oxide diffusion (extracellular)
   L-Methionine Sulfoxide [extracellular space] <-> L-Methionine Sulfoxide [periplasm]
   Genes: EcSMS35_0295 or EcSMS35_2191 or EcSMS35_1776 or EcSMS35_2364

180. L-methionine R-oxide diffusion (extracellular)
   L-methionine-R-sulfoxide [extracellular space] <-> L-methionine-R-sulfoxide [periplasm]
   Genes: EcSMS35_0295 or EcSMS35_2191 or EcSMS35_1776 or EcSMS35_2364

181. L-methionine transport via diffusion (extracellular to periplasm)
   L-Methionine [extracellular space] <-> L-Methionine [periplasm]
   Genes: EcSMS35_0295 or EcSMS35_2191 or EcSMS35_1776 or EcSMS35_2364

182. magnesium (Mg+2) transport via diffusion (extracellular to periplasm)
   magnesium [extracellular space] <-> magnesium [periplasm]
   Genes: EcSMS35_0295 or EcSMS35_2191 or EcSMS35_1776 or EcSMS35_2364

183. Minocycline transport via diffusion (extracellular to periplasm)
   minocycline [extracellular space] <-> minocycline [periplasm]
   Genes: EcSMS35_1776 or EcSMS35_2364 or EcSMS35_2191 or EcSMS35_0295

184. S-methyl-L-methionine transport via diffusion (extracellular to periplasm)
   S-Methyl-L-methionine [extracellular space] <-> S-Methyl-L-methionine [periplasm]
   Genes: EcSMS35_0295 or EcSMS35_2191 or EcSMS35_1776 or EcSMS35_2364

185. mannitol transport via diffusion (extracellular to periplasm)
   D-Mannitol [extracellular space] <-> D-Mannitol [periplasm]
   Genes: EcSMS35_0295 or EcSMS35_2191 or EcSMS35_1776 or EcSMS35_2364

186. Manganese (Mn+2) transport via diffusion (extracellular to periplasm)
   Mn2+ [extracellular space] <-> Mn2+ [periplasm]
   Genes: EcSMS35_0295 or EcSMS35_2191 or EcSMS35_1776 or EcSMS35_2364

187. molybdate transport via diffusion (extracellular to periplasm)
   Molybdate [extracellular space] <-> Molybdate [periplasm]
   Genes: EcSMS35_0295 or EcSMS35_2191 or EcSMS35_1776 or EcSMS35_2364

188. methanesulfonate transport via diffusion (extracellular to periplasm)
   methanesulfonate [extracellular space] <-> methanesulfonate [periplasm]
   Genes: EcSMS35_0295 or EcSMS35_2191 or EcSMS35_1776 or EcSMS35_2364

189. nitrious oxide transport via diffusion (extracellular to periplasm)
   Nitrous oxide [extracellular space] <-> Nitrous oxide [periplasm]
   Genes: EcSMS35_0295 or EcSMS35_2191 or EcSMS35_1776 or EcSMS35_2364

190. Nicotinic acid transport via diffusion (extracellular to periplasm)
   Nicotinate [extracellular space] <-> Nicotinate [periplasm]
   Genes: EcSMS35_0295 or EcSMS35_2191 or EcSMS35_1776 or EcSMS35_2364

191. sodium transport via diffusion (extracellular to periplasm)
   Sodium [extracellular space] <-> Sodium [periplasm]
   Genes: EcSMS35_0295 or EcSMS35_2191 or EcSMS35_1776 or EcSMS35_2364

192. ammonia transport via diffusion (extracellular to periplasm)
   Ammonium [extracellular space] <-> Ammonium [periplasm]
   Genes: EcSMS35_0295 or EcSMS35_2191 or EcSMS35_1776 or EcSMS35_2364

193. nickel transport via diffusion (extracellular to periplasm)
   nickel [extracellular space] <-> nickel [periplasm]
   Genes: EcSMS35_0295 or EcSMS35_2191 or EcSMS35_1776 or EcSMS35_2364

194. NMN transport via diffusion (extracellular to periplasm)
   NMN [extracellular space] <-> NMN [periplasm]
   Genes: EcSMS35_0295 or EcSMS35_2191 or EcSMS35_1776 or EcSMS35_2364

195. nitrite transport via diffusion (extracellular to periplasm)
   Nitrite [extracellular space] <-> Nitrite [periplasm]
   Genes: EcSMS35_0295 or EcSMS35_2191 or EcSMS35_1776 or EcSMS35_2364

196. nitrate transport via diffusion (extracellular to periplasm)
   Nitrate [extracellular space] <-> Nitrate [periplasm]
   Genes: EcSMS35_1776 or EcSMS35_0295 or EcSMS35_2191 or EcSMS35_2364

197. nitric oxide transport via diffusion (extracellular to periplasm)
   Nitric oxide [extracellular space] <-> Nitric oxide [periplasm]
   Genes: EcSMS35_0295 or EcSMS35_2191 or EcSMS35_1776 or EcSMS35_2364

198. superoxide anion transport via diffusion (extracellular to periplasm)
   Superoxide anion [extracellular space] <-> Superoxide anion [periplasm]
   Genes: EcSMS35_1776 or EcSMS35_2364 or EcSMS35_0295 or EcSMS35_2191

199. oxygen transport via diffusion (extracellular to periplasm)
   O2 [extracellular space] <-> O2 [periplasm]
   Genes: EcSMS35_0295 or EcSMS35_2191 or EcSMS35_1776 or EcSMS35_2364

200. Octanoate transport via diffusion (extracellular to periplasm)
   octanoate (n-C8:0) [extracellular space] <-> octanoate (n-C8:0) [periplasm]
   Genes: EcSMS35_0295 or EcSMS35_2191 or EcSMS35_1776 or EcSMS35_2364

201. ornithine transport via diffusion (extracellular to periplasm)
   Ornithine [extracellular space] <-> Ornithine [periplasm]
   Genes: EcSMS35_0295 or EcSMS35_2191 or EcSMS35_1776 or EcSMS35_2364

202. Orotate transport via diffusion (extracellular to periplasm)
   Orotate [extracellular space] <-> Orotate [periplasm]
   Genes: EcSMS35_2364 or EcSMS35_1776 or EcSMS35_2191 or EcSMS35_0295

203. phenethylacetaldehyde transport via diffusion (extracellular to periplasm)
   Phenylacetaldehyde [extracellular space] <-> Phenylacetaldehyde [periplasm]
   Genes: EcSMS35_0295 or EcSMS35_2191 or EcSMS35_1776 or EcSMS35_2364

204. phenethylamine transport via diffusion (extracellular to periplasm)
   Phenethylamine [extracellular space] <-> Phenethylamine [periplasm]
   Genes: EcSMS35_0295 or EcSMS35_2191 or EcSMS35_1776 or EcSMS35_2364

205. L-phenylalanine transport via diffusion (extracellular to periplasm)
   L-Phenylalanine [extracellular space] <-> L-Phenylalanine [periplasm]
   Genes: EcSMS35_0295 or EcSMS35_2191 or EcSMS35_1776 or EcSMS35_2364

206. phosphate transport via diffusion (extracellular to periplasm)
   Phosphate [extracellular space] <-> Phosphate [periplasm]
   Genes: EcSMS35_0295 or EcSMS35_2191 or EcSMS35_1776 or EcSMS35_2364

207. Pantothenate transport via diffusion (extracellular to periplasm)
   (R)-Pantothenate [extracellular space] <-> (R)-Pantothenate [periplasm]
   Genes: EcSMS35_0295 or EcSMS35_2191 or EcSMS35_1776 or EcSMS35_2364

208. propanal transport via diffusion (extracellular to periplasm)
   Propanal [extracellular space] <-> Propanal [periplasm]
   Genes: EcSMS35_0295 or EcSMS35_2191 or EcSMS35_1776 or EcSMS35_2364

209. propionate transport via diffusion
   Propionate (n-C3:0) [extracellular space] <-> Propionate (n-C3:0) [periplasm]
   Genes: EcSMS35_1776 or EcSMS35_2191 or EcSMS35_2364 or EcSMS35_0295

210. 3-phenylpropionate transport via diffusion (extracellular to periplasm)
   Phenylpropanoate [extracellular space] <-> Phenylpropanoate [periplasm]
   Genes: EcSMS35_0295 or EcSMS35_2191 or EcSMS35_1776 or EcSMS35_2364

211. Phosphonate transport via diffusion (extracellular to periplasm)
   Phosphonate [extracellular space] <-> Phosphonate [periplasm]
   Genes: EcSMS35_0295 or EcSMS35_2191 or EcSMS35_1776 or EcSMS35_2364

212. L-Prolinylglycine transport via diffusion (extracellular to periplasm)
   L-Prolinylglycine [extracellular space] <-> L-Prolinylglycine [periplasm]
   Genes: EcSMS35_0295 or EcSMS35_2191 or EcSMS35_1776 or EcSMS35_2364

213. L-proline transport via diffusion (extracellular to periplasm)
   L-Proline [extracellular space] <-> L-Proline [periplasm]
   Genes: EcSMS35_1776 or EcSMS35_2364 or EcSMS35_0295 or EcSMS35_2191

214. psicoselysine transporter via diffusion (extracellular)
   psicoselysine [extracellular space] <-> psicoselysine [periplasm]
   Genes: EcSMS35_2364 or EcSMS35_1776 or EcSMS35_0295 or EcSMS35_2191

215. phospho-L-serine transport via diffusion (extracellular to periplasm)
   O-Phospho-L-serine [extracellular space] <-> O-Phospho-L-serine [periplasm]
   Genes: EcSMS35_0295 or EcSMS35_2191 or EcSMS35_1776 or EcSMS35_2364

216. putrescine transport via diffusion (extracellular to periplasm)
   Putrescine [extracellular space] <-> Putrescine [periplasm]
   Genes: EcSMS35_0295 or EcSMS35_2191 or EcSMS35_1776 or EcSMS35_2364

217. pyridoxamine transport via diffusion (extracellular)
   Pyridoxamine [extracellular space] <-> Pyridoxamine [periplasm]
   Genes: EcSMS35_2364 or EcSMS35_2191 or EcSMS35_1776 or EcSMS35_0295

218. pyridoxine transport via diffusion (extracellular)
   Pyridoxine [extracellular space] <-> Pyridoxine [periplasm]
   Genes: EcSMS35_2364 or EcSMS35_2191 or EcSMS35_1776 or EcSMS35_0295

219. pyridoxal transport via diffusion (extracellular)
   Pyridoxal [extracellular space] <-> Pyridoxal [periplasm]
   Genes: EcSMS35_2364 or EcSMS35_2191 or EcSMS35_1776 or EcSMS35_0295

220. pyruvate transport via diffusion (extracellular to periplasm)
   Pyruvate [extracellular space] <-> Pyruvate [periplasm]
   Genes: EcSMS35_0295 or EcSMS35_2191 or EcSMS35_1776 or EcSMS35_2364

221. Quinate transport via diffusion (extracellular to periplasm)
   Quinate [extracellular space] <-> Quinate [periplasm]
   Genes: EcSMS35_2364 or EcSMS35_1776 or EcSMS35_0295 or EcSMS35_2191

222. Ribose 5-phosphate transport via diffusion (extracellular to periplasm)
   alpha-D-Ribose 5-phosphate [extracellular space] <-> alpha-D-Ribose 5-phosphate [periplasm]
   Genes: EcSMS35_0295 or EcSMS35_2191 or EcSMS35_1776 or EcSMS35_2364

223. ribose transport via diffusion (extracellular to periplasm)
   D-Ribose [extracellular space] <-> D-Ribose [periplasm]
   Genes: EcSMS35_0295 or EcSMS35_2191 or EcSMS35_1776 or EcSMS35_2364

224. L-rhamnose transport via diffusion (extracellular to periplasm)
   L-Rhamnose [extracellular space] <-> L-Rhamnose [periplasm]
   Genes: EcSMS35_2364 or EcSMS35_0295 or EcSMS35_2191 or EcSMS35_1776

225. D-sorbitol transport via diffusion (extracellular to periplasm)
   D-Sorbitol [extracellular space] <-> D-Sorbitol [periplasm]
   Genes: EcSMS35_0295 or EcSMS35_2191 or EcSMS35_1776 or EcSMS35_2364

226. selenate transport via diffusion (extracellular to periplasm)
   Selenate [extracellular space] <-> Selenate [periplasm]
   Genes: EcSMS35_1776 or EcSMS35_2191 or EcSMS35_2364 or EcSMS35_0295

227. L-serine transport via diffusion (extracellular to periplasm)
   L-Serine [extracellular space] <-> L-Serine [periplasm]
   Genes: EcSMS35_0295 or EcSMS35_2191 or EcSMS35_1776 or EcSMS35_2364

228. shikimate transport via diffusion (extracellular to periplasm)
   Shikimate [extracellular space] <-> Shikimate [periplasm]
   Genes: EcSMS35_0295 or EcSMS35_2191 or EcSMS35_1776 or EcSMS35_2364

229. selenite transport via diffusion (extracellular to periplasm)
   selenite [extracellular space] <-> selenite [periplasm]
   Genes: EcSMS35_1776 or EcSMS35_2191 or EcSMS35_2364 or EcSMS35_0295

230. SO2 transport via diffusion (extracellular to periplasm)
   sulfur dioxide [extracellular space] <-> sulfur dioxide [periplasm]
   Genes: EcSMS35_0295 or EcSMS35_2191 or EcSMS35_1776 or EcSMS35_2364

231. sulfite transport via diffusion (extracellular to periplasm)
   Sulfite [extracellular space] <-> Sulfite [periplasm]
   Genes: EcSMS35_0295 or EcSMS35_2191 or EcSMS35_1776 or EcSMS35_2364

232. sulfate transport via diffusion (extracellular to periplasm)
   Sulfate [extracellular space] <-> Sulfate [periplasm]
   Genes: EcSMS35_0295 or EcSMS35_2191 or EcSMS35_1776 or EcSMS35_2364

233. spermidine transport via diffusion (extracellular to periplasm)
   Spermidine [extracellular space] <-> Spermidine [periplasm]
   Genes: EcSMS35_0295 or EcSMS35_2191 or EcSMS35_1776 or EcSMS35_2364

234. succinate transport via diffusion (extracellular to periplasm)
   Succinate [extracellular space] <-> Succinate [periplasm]
   Genes: EcSMS35_0295 or EcSMS35_2191 or EcSMS35_1776 or EcSMS35_2364

235. sucrose transport transport via diffusion (extracellular to periplasm)
   Sucrose [extracellular space] <-> Sucrose [periplasm]
   Genes: EcSMS35_0295 or EcSMS35_2191 or EcSMS35_1776 or EcSMS35_2364

236. sulfoaceate transport via diffusion (extracellular to periplasm)
   sulfoacetate [extracellular space] <-> sulfoacetate [periplasm]
   Genes: EcSMS35_1776 or EcSMS35_2364 or EcSMS35_0295 or EcSMS35_2191

237. D-tartrate transport via diffusion (extracellular to periplasm)
   D-tartrate [extracellular space] <-> D-tartrate [periplasm]
   Genes: EcSMS35_1776 or EcSMS35_2364 or EcSMS35_0295 or EcSMS35_2191

238. Tartrate transport via diffusion (extracellular to periplasm)
   L-tartrate [extracellular space] <-> L-tartrate [periplasm]
   Genes: EcSMS35_0295 or EcSMS35_2191 or EcSMS35_1776 or EcSMS35_2364

239. taurine transport via diffusion (extracellular to periplasm)
   Taurine [extracellular space] <-> Taurine [periplasm]
   Genes: EcSMS35_0295 or EcSMS35_2191 or EcSMS35_1776 or EcSMS35_2364

240. Thiocyanate transport via diffusion (extracellular to periplasm)
   Thiocyanate [extracellular space] <-> Thiocyanate [periplasm]
   Genes: EcSMS35_0295 or EcSMS35_2191 or EcSMS35_1776 or EcSMS35_2364

241. thymidine transport via diffusion (extracellular to periplasm)
   Thymidine [extracellular space] <-> Thymidine [periplasm]
   Genes: EcSMS35_0295 or EcSMS35_2191 or EcSMS35_1776 or EcSMS35_2364

242. Thiamine transport via diffusion (extracellular to periplasm)
   Thiamin [extracellular space] <-> Thiamin [periplasm]
   Genes: EcSMS35_0295 or EcSMS35_2191 or EcSMS35_1776 or EcSMS35_2364

243. phospho-L-threonine transport via diffusion (extracellular to periplasm)
   L-Threonine O-3-phosphate [extracellular space] <-> L-Threonine O-3-phosphate [periplasm]
   Genes: EcSMS35_0295 or EcSMS35_2191 or EcSMS35_1776 or EcSMS35_2364

244. L-threonine transport via diffusion (extracellular to periplasm)
   L-Threonine [extracellular space] <-> L-Threonine [periplasm]
   Genes: EcSMS35_0295 or EcSMS35_2191 or EcSMS35_1776 or EcSMS35_2364

245. thymine transport via diffusion (extracellular to periplasm)
   Thymine [extracellular space] <-> Thymine [periplasm]
   Genes: EcSMS35_2191 or EcSMS35_1776 or EcSMS35_2364 or EcSMS35_0295

246. Trimethylamine N-oxide transport via diffusion (extracellular to periplasm)
   Trimethylamine N-oxide [extracellular space] <-> Trimethylamine N-oxide [periplasm]
   Genes: EcSMS35_0295 or EcSMS35_2191 or EcSMS35_1776 or EcSMS35_2364

247. Trimethylamine transport via diffusion (extracellular to periplasm)
   trimethylamine [extracellular space] <-> trimethylamine [periplasm]
   Genes: EcSMS35_0295 or EcSMS35_2191 or EcSMS35_1776 or EcSMS35_2364

248. trehalose transport via diffusion (extracellular to periplasm)
   Trehalose [extracellular space] <-> Trehalose [periplasm]
   Genes: EcSMS35_0295 or EcSMS35_2191 or EcSMS35_1776 or EcSMS35_2364

249. L-tryptophan transport via diffusion (extracellular to periplasm)
   L-Tryptophan [extracellular space] <-> L-Tryptophan [periplasm]
   Genes: EcSMS35_0295 or EcSMS35_2191 or EcSMS35_1776 or EcSMS35_2364

250. thiosulfate transport via diffusion (extracellular to periplasm)
   Thiosulfate [extracellular space] <-> Thiosulfate [periplasm]
   Genes: EcSMS35_0295 or EcSMS35_2191 or EcSMS35_1776 or EcSMS35_2364

251. Tetracycline transport via diffusion (extracellular to periplasm)
   tetracycline [extracellular space] <-> tetracycline [periplasm]
   Genes: EcSMS35_1776 or EcSMS35_2364 or EcSMS35_2191 or EcSMS35_0295

252. tungstate transport via diffusion (extracellular to periplasm)
   tungstate [extracellular space] <-> tungstate [periplasm]
   Genes: EcSMS35_2364 or EcSMS35_1776 or EcSMS35_0295 or EcSMS35_2191

253. tyramine transport via diffusion (extracellular to periplasm)
   Tyramine [extracellular space] <-> Tyramine [periplasm]
   Genes: EcSMS35_0295 or EcSMS35_2191 or EcSMS35_1776 or EcSMS35_2364

254. phopho-L-tyrosine transport via diffusion (extracellular to periplasm)
   Phosphotyrosine [extracellular space] <-> Phosphotyrosine [periplasm]
   Genes: EcSMS35_2364 or EcSMS35_0295 or EcSMS35_2191 or EcSMS35_1776

255. L-tyrosine transport via diffusion (extracellular to periplasm)
   L-Tyrosine [extracellular space] <-> L-Tyrosine [periplasm]
   Genes: EcSMS35_0295 or EcSMS35_2191 or EcSMS35_1776 or EcSMS35_2364

256. UDP-N-acetyl-D-glucosamine transport via diffusion (extracellular to periplasm)
   UDP-N-acetyl-D-glucosamine [extracellular space] <-> UDP-N-acetyl-D-glucosamine [periplasm]
   Genes: EcSMS35_0295 or EcSMS35_2191 or EcSMS35_1776 or EcSMS35_2364

257. UDP-N-acetyl-D-galactosamine transport via diffusion (extracellular to periplasm)
   UDP-N-acetyl-D-galactosamine [extracellular space] <-> UDP-N-acetyl-D-galactosamine [periplasm]
   Genes: EcSMS35_0295 or EcSMS35_2191 or EcSMS35_1776 or EcSMS35_2364

258. UDPgalactose transport via diffusion (extracellular to periplasm)
   UDPgalactose [extracellular space] <-> UDPgalactose [periplasm]
   Genes: EcSMS35_0295 or EcSMS35_2191 or EcSMS35_1776 or EcSMS35_2364

259. UDP-D-glucuronate transport via diffusion (extracellular to periplasm)
   UDP-D-glucuronate [extracellular space] <-> UDP-D-glucuronate [periplasm]
   Genes: EcSMS35_0295 or EcSMS35_2191 or EcSMS35_1776 or EcSMS35_2364

260. UDPglucose transport via diffusion (extracellular to periplasm)
   UDPglucose [extracellular space] <-> UDPglucose [periplasm]
   Genes: EcSMS35_0295 or EcSMS35_2191 or EcSMS35_1776 or EcSMS35_2364

261. UMP transport via diffusion (extracellular to periplasm)
   UMP [extracellular space] <-> UMP [periplasm]
   Genes: EcSMS35_2191 or EcSMS35_1776 or EcSMS35_2364 or EcSMS35_0295

262. uracil transport via diffusion (extracellular to periplasm)
   Uracil [extracellular space] <-> Uracil [periplasm]
   Genes: EcSMS35_0295 or EcSMS35_2191 or EcSMS35_1776 or EcSMS35_2364

263. Urea transport via diffusion (extracellular to periplasm)
   Urea [extracellular space] <-> Urea [periplasm]
   Genes: EcSMS35_0295 or EcSMS35_2191 or EcSMS35_1776 or EcSMS35_2364

264. L-valine transport via diffusion (extracellular to periplasm)
   L-Valine [extracellular space] <-> L-Valine [periplasm]
   Genes: EcSMS35_0295 or EcSMS35_2191 or EcSMS35_1776 or EcSMS35_2364

265. xanthine transport via diffusion (extracellular to periplasm)
   Xanthine [extracellular space] <-> Xanthine [periplasm]
   Genes: EcSMS35_0295 or EcSMS35_2191 or EcSMS35_1776 or EcSMS35_2364

266. XMP transport via diffusion (extracellular to periplasm)
   Xanthosine 5'-phosphate [extracellular space] <-> Xanthosine 5'-phosphate [periplasm]
   Genes: EcSMS35_0295 or EcSMS35_2191 or EcSMS35_1776 or EcSMS35_2364

267. xanthosine transport via diffusion (extracellular to periplasm)
   Xanthosine [extracellular space] <-> Xanthosine [periplasm]
   Genes: EcSMS35_0295 or EcSMS35_2191 or EcSMS35_1776 or EcSMS35_2364

268. L-xylulose transport via diffusion (extracellular to periplasm)
   L-Xylulose [extracellular space] <-> L-Xylulose [periplasm]
   Genes: EcSMS35_0295 or EcSMS35_2191 or EcSMS35_1776 or EcSMS35_2364

269. D-xylose transport via diffusion (extracellular to periplasm)
   D-Xylose [extracellular space] <-> D-Xylose [periplasm]
   Genes: EcSMS35_0295 or EcSMS35_2191 or EcSMS35_1776 or EcSMS35_2364

270. zinc (Zn+2) transport via diffusion (extracellular to periplasm)
   Zinc [extracellular space] <-> Zinc [periplasm]
   Genes: EcSMS35_0295 or EcSMS35_2191 or EcSMS35_1776 or EcSMS35_2364

271. D-arabinose transport via diffusion (extracellular to periplasm)
   D-Arabinose [extracellular space] <-> D-Arabinose [periplasm]
   Genes: EcSMS35_0295 or EcSMS35_2191 or EcSMS35_1776 or EcSMS35_2364

Subsystem: Transport, Outer Membrane Porin